FA synthesis - cytosolic in Homo sapiens
Subsystem of S1SBMLmodel (Benjamin-Reyes-S/MitoCore-curation-workflow), a genome-scale metabolic model of Homo sapiens. It holds 32 reactions and 8 genes.

- ATP + HCO3- + Acetyl-CoA → H + ADP + Orthophosphate + Malonyl-CoA in the cytosol. ACCOAC ATP + Acetyl-CoA + HCO3- --> ADP + Orthophosphate + Malonyl-CoA (EC 6.4.1.2), encoded by ACACA or ACACB. Rhea 11309, 11308; KEGG R00742; MetaNetX MNXR190515.
- Malonyl-CoA + acyl carrier protein ⇌ CoA + Malonyl-[acyl-carrier protein] in the cytosol. MCOATA Malonyl-CoA + Acyl-carrier protein --> CoA + Malonyl-[acyl-carrier protein] (EC 2.3.1.39, 2.3.1.0, 2.3.1.85, 2.3.1.86), encoded by FASN or MCAT. Rhea 41792; KEGG R01626; MetaNetX MNXR145554.
- H + Acetyl-ACP + Malonyl-[acyl-carrier protein] → CO2 + acyl carrier protein + Acetoacetyl-ACP in the cytosol. r0678 Acetyl-[acyl-carrier protein] + Malonyl-[acyl-carrier protein] --> Acetoacetyl-[acp] + CO2 + Acyl-carrier protein (EC 2.3.1.85), encoded by FASN or OXSM. KEGG R04355; MetaNetX MNXR100912.
- Acetyl-CoA + acyl carrier protein → CoA + Acetyl-ACP in the cytosol. ACOATA Acetyl-CoA + Acyl-carrier protein --> CoA + Acetyl-[acyl-carrier protein] (EC 2.3.1.38, 2.3.1.179, 2.3.1.180, 2.3.1.41, 2.3.1.85, 2.3.1.86), encoded by FASN. Rhea 41788; KEGG R01624; MetaNetX MNXR152846.
- NADP + (R)-3-Hydroxybutanoyl-ACP ⇌ H + NADPH + Acetoacetyl-ACP in the cytosol. r0691 (3R)-3-Hydroxybutanoyl-[acyl-carrier protein] + NADP+ --> Acetoacetyl-[acp] + NADPH + H+ (EC 2.3.1.85), encoded by FASN. KEGG R04533; MetaNetX MNXR94951.
- H + Malonyl-[acyl-carrier protein] + Butyryl-ACP → CO2 + acyl carrier protein + 3-Oxohexanoyl-ACP in the cytosol. r0760 Butyryl-[acp] + Malonyl-[acyl-carrier protein] --> 3-Oxohexanoyl-[acp] + CO2 + Acyl-carrier protein (EC 2.3.1.85), encoded by FASN or OXSM. Rhea 41820; KEGG R04952; MetaNetX MNXR109245.
- NADP + D-3-Hydroxyhexanoyl-ACP ⇌ H + NADPH + 3-Oxohexanoyl-ACP in the cytosol. r0761 (R)-3-Hydroxyhexanoyl-[acp] + NADP+ --> 3-Oxohexanoyl-[acp] + NADPH + H+ (EC 2.3.1.85), encoded by FASN. KEGG R04953; MetaNetX MNXR94952.
- H + Malonyl-[acyl-carrier protein] + Hexanoyl-ACP → CO2 + acyl carrier protein + 3-Oxooctanoyl-ACP in the cytosol. r0764 Hexanoyl-[acp] + Malonyl-[acyl-carrier protein] --> 3-Oxooctanoyl-[acp] + CO2 + Acyl-carrier protein (EC 2.3.1.85), encoded by FASN or OXSM. Rhea 41836; KEGG R04957; MetaNetX MNXR109248.
- NADP + (R)-3-Hydroxyoctanoyl-ACP ⇌ H + NADPH + 3-Oxooctanoyl-ACP in the cytosol. r0694 (3R)-3-Hydroxyoctanoyl-[acyl-carrier protein] + NADP+ --> 3-Oxooctanoyl-[acp] + NADPH + H+ (EC 2.3.1.85), encoded by FASN. KEGG R04536; MetaNetX MNXR94953.
- H + Malonyl-[acyl-carrier protein] + Octanoyl-ACP → CO2 + acyl carrier protein + 3-Oxodecanoyl-ACP in the cytosol. r0766 Octanoyl-[acp] + Malonyl-[acyl-carrier protein] --> 3-Oxodecanoyl-[acp] + CO2 + Acyl-carrier protein (EC 2.3.1.85), encoded by FASN or OXSM. Rhea 41852; KEGG R04960; MetaNetX MNXR109251.
- NADP + (R)-3-Hydroxydecanoyl-ACP ⇌ H + NADPH + 3-Oxodecanoyl-ACP in the cytosol. r0692 (3R)-3-Hydroxydecanoyl-[acyl-carrier protein] + NADP+ --> 3-Oxodecanoyl-[acp] + NADPH (EC 2.3.1.85), encoded by FASN. KEGG R04534; MetaNetX MNXR94941.
- H + Malonyl-[acyl-carrier protein] + Decanoyl-ACP → CO2 + acyl carrier protein + 3-Oxododecanoyl-ACP in the cytosol. r0768 Decanoyl-[acp] + Malonyl-[acyl-carrier protein] --> 3-Oxododecanoyl-[acp] + CO2 + Acyl-carrier protein (EC 2.3.1.85), encoded by FASN or OXSM. Rhea 41868; KEGG R04963; MetaNetX MNXR109254.
- NADP + D-3-Hydroxydodecanoyl-ACP ⇌ H + NADPH + 3-Oxododecanoyl-ACP in the cytosol. r0769 (R)-3-Hydroxydodecanoyl-[acp] + NADP+ --> 3-Oxododecanoyl-[acp] + NADPH + H+ (EC 2.3.1.85), encoded by FASN. KEGG R04964; MetaNetX MNXR94942.
- H + Dodecanoyl-ACP + Malonyl-[acyl-carrier protein] → CO2 + acyl carrier protein + 3-Oxotetradecanoyl-ACP in the cytosol. r0713 Dodecanoyl-[acyl-carrier protein] + Malonyl-[acyl-carrier protein] --> 3-Oxotetradecanoyl-[acp] + CO2 + Acyl-carrier protein (EC 2.3.1.85), encoded by FASN or OXSM. Rhea 41884; KEGG R04726; MetaNetX MNXR109082.
- NADP + (R)-3-Hydroxytetradecanoyl-ACP ⇌ NADPH + 3-Oxotetradecanoyl-ACP in the cytosol. r0701 (3R)-3-Hydroxytetradecanoyl-[acyl-carrier protein] + NADP+ --> 3-Oxotetradecanoyl-[acp] + NADPH + H+ (EC 2.3.1.85), encoded by FASN. KEGG R04566; MetaNetX MNXR94944.
- H + Myristoyl-ACP + Malonyl-[acyl-carrier protein] → CO2 + acyl carrier protein + 3-Oxohexadecanoyl-ACP in the cytosol. r0772 Tetradecanoyl-[acp] + Malonyl-[acyl-carrier protein] --> 3-Oxohexadecanoyl-[acp] + CO2 + Acyl-carrier protein (EC 2.3.1.85), encoded by FASN or OXSM. Rhea 41900; KEGG R04968; MetaNetX MNXR109257.
- NADP + (R)-3-Hydroxypalmitoyl-ACP ⇌ H + NADPH + 3-Oxohexadecanoyl-ACP in the cytosol. r0696 (3R)-3-Hydroxypalmitoyl-[acyl-carrier protein] + NADP+ --> 3-Oxohexadecanoyl-[acp] + NADPH + H+ (EC 2.3.1.85), encoded by FASN. KEGG R04543; MetaNetX MNXR94946.
- (R)-3-Hydroxybutanoyl-ACP ⇌ H2O + But-2-enoyl-ACP in the cytosol. r0681 3R)-3-Hydroxybutanoyl-[acyl-carrier protein] --> But-2-enoyl-[acyl-carrier protein] + H2O (EC 2.3.1.85), encoded by FASN. KEGG R04428; MetaNetX MNXR94886.
- NADP + Butyryl-ACP ⇌ H + NADPH + But-2-enoyl-ACP in the cytosol. r0682 Butyryl-[acp] + NADP+ --> But-2-enoyl-[acyl-carrier protein] + NADPH + H+ (EC 2.3.1.85), encoded by FASN or PECR or MECR. KEGG R04430; MetaNetX MNXR108884.
- D-3-Hydroxyhexanoyl-ACP ⇌ H2O + (2E)-Hexenoyl-ACP in the cytosol. r0762 (R)-3-Hydroxyhexanoyl-[acp] --> trans-Hex-2-enoyl-[acp] + H2O (EC 2.3.1.85), encoded by FASN. Rhea 41808; KEGG R04954; MetaNetX MNXR94887.
- NADP + Hexanoyl-ACP ⇌ H + NADPH + (2E)-Hexenoyl-ACP in the cytosol. r0763 Hexanoyl-[acp] + NADP+ --> trans-Hex-2-enoyl-[acp] + NADPH + H+ (EC 2.3.1.85), encoded by FASN. Rhea 41833, 41832; KEGG R04956; MetaNetX MNXR109247.
- (R)-3-Hydroxyoctanoyl-ACP ⇌ H2O + (2E)-Octenoyl-ACP in the cytosol. r0695 (3R)-3-Hydroxyoctanoyl-[acyl-carrier protein] --> trans-Oct-2-enoyl-[acp] + H2O (EC 2.3.1.85), encoded by FASN. Rhea 41844; KEGG R04537; MetaNetX MNXR94888.
- NADP + Octanoyl-ACP ⇌ H + NADPH + (2E)-Octenoyl-ACP in the cytosol. r0765 Octanoyl-[acp] + NADP+ --> trans-Oct-2-enoyl-[acp] + NADPH + H+ (EC 2.3.1.85), encoded by FASN. Rhea 41849, 41848; KEGG R04959; MetaNetX MNXR109250.
- (R)-3-Hydroxydecanoyl-ACP ⇌ H2O + (2E)-Decenoyl-ACP in the cytosol. r0693 (3R)-3-Hydroxydecanoyl-[acyl-carrier protein] --> trans-Dec-2-enoyl-[acp] + H2O (EC 2.3.1.85), encoded by FASN. Rhea 41860; KEGG R04535; MetaNetX MNXR94876.
- NADP + Decanoyl-ACP ⇌ H + NADPH + (2E)-Decenoyl-ACP in the cytosol. r0767 Decanoyl-[acp] + NADP+ --> trans-Dec-2-enoyl-[acp] + NADPH + H+ (EC 2.3.1.85), encoded by FASN. Rhea 41865, 41864; KEGG R04962; MetaNetX MNXR109253.
- D-3-Hydroxydodecanoyl-ACP ⇌ H2O + (2E)-Dodecenoyl-ACP in the cytosol. r0770 (R)-3-Hydroxydodecanoyl-[acp] --> trans-Dodec-2-enoyl-[acp] + H2O (EC 2.3.1.85), encoded by FASN. Rhea 41876; KEGG R04965; MetaNetX MNXR94877.
- NADP + Dodecanoyl-ACP ⇌ H + NADPH + (2E)-Dodecenoyl-ACP in the cytosol. r0712 Dodecanoyl-[acyl-carrier protein] + NADP+ --> trans-Dodec-2-enoyl-[acp] + NADPH + H+ (EC 2.3.1.85), encoded by FASN. Rhea 41881, 41880; KEGG R04725; MetaNetX MNXR109081.
- (R)-3-Hydroxytetradecanoyl-ACP ⇌ H2O + (2E)-Tetradecenoyl-ACP in the cytosol. r0702 (3R)-3-Hydroxytetradecanoyl-[acyl-carrier protein] --> trans-Tetradec-2-enoyl-[acp] + H2O (EC 2.3.1.85), encoded by FASN. Rhea 41892; KEGG R04568; MetaNetX MNXR94879.
- NADP + Myristoyl-ACP ⇌ H + NADPH + (2E)-Tetradecenoyl-ACP in the cytosol. r0771 Tetradecanoyl-[acp] + NADP+ --> trans-Tetradec-2-enoyl-[acp] + NADPH + H+ (EC 2.3.1.85), encoded by FASN. Rhea 41897, 41896; KEGG R04967; MetaNetX MNXR109256.
- (R)-3-Hydroxypalmitoyl-ACP ⇌ H2O + (2E)-Hexadecenoyl-ACP in the cytosol. r0697 (3R)-3-Hydroxypalmitoyl-[acyl-carrier protein] --> trans-Hexadec-2-enoyl-[acp] + H2O (EC 2.3.1.85), encoded by FASN. KEGG R04544; MetaNetX MNXR94881.
- NADP + Palmitoyl-ACP ⇌ H + NADPH + (2E)-Hexadecenoyl-ACP in the cytosol. r0773 Hexadecanoyl-[acp] + NADP+ --> trans-Hexadec-2-enoyl-[acp] + NADPH + H+ (EC 2.3.1.85), encoded by FASN. Rhea 41913, 41912; KEGG R04970; MetaNetX MNXR109259.
- H2O + Palmitoyl-ACP → H + acyl carrier protein + Hexadecanoic acid in the cytosol. FA160ACPH Hexadecanoyl-[acp] + H2O --> Acyl-carrier protein + Hexadecanoic acid (EC 3.1.2.14), encoded by FASN or OLAH. Rhea 41932; KEGG R01706; MetaNetX MNXR107135, MNXR99097.